AGORA2 Blautia sp YL58: Pentose and glucuronate interconversions
Organism: Blautia sp YL58
12 reactions and 14 genes.

reaction | equation | compartment | EC | gene rule | PMID
L-arabinitol:NADP oxidoreductase | L-arabinitol + NADP+ ⇌ L-arabinose + H+ + NADPH | cytosol | 1.1.1.21 | A4V09_RS05505 | -
L-arabinose isomerase | L-arabinose ⇌ L-Ribulose | cytosol | 5.3.1.4 | A4V09_RS15890 | -
altronate hydrolase | D-Altronate → 2-Dehydro-3-deoxy-D-gluconate + H2O | cytosol | 4.2.1.7 | A4V09_RS11705 or A4V09_RS14140 | -
2-dehydro-3-deoxygluconokinase | 2-Dehydro-3-deoxy-D-gluconate + ATP → 2-Dehydro-3-deoxy-D-gluconate 6-phosphate + ADP + H+ | cytosol | 2.7.1.178, 2.7.1.45 | A4V09_RS02790 or A4V09_RS02795 | -
glucuronate isomerase (D-glucuronate) | D-glucuronate ⇌ D-Fructuronate | cytosol | 5.3.1.12 | A4V09_RS11680 | -
Mannonate oxidoreductase | D-Mannonate + NAD+ ⇌ D-Fructuronate + H+ + NADH | cytosol | 1.1.1.57 | A4V09_RS16680 | -
glucuronate isomerase (D-galacturonate) | D-Galacturonate ⇌ D-Tagaturonate | cytosol | 5.3.1.12 | A4V09_RS11680 | -
tagaturonate reductase | D-Altronate + NAD+ ⇌ H+ + NADH + D-Tagaturonate | cytosol | 1.1.1.58 | A4V09_RS11710 or A4V09_RS14145 | -
D-mannonate hydrolyase | D-Mannonate → 2-Dehydro-3-deoxy-D-gluconate + H2O | cytosol | 4.2.1.8 | A4V09_RS16675 | -
L-ribulose-phosphate 4-epimerase | L-Ribulose 5-phosphate ⇌ D-xylulose 5-phosphate(2-) | cytosol | 5.1.3.4 | A4V09_RS20890 or A4V09_RS12855 | -
Rhamnulokinase | ATP + L-xylulose ⇌ ADP + H+ + L-Xylulose 1-phosphate | cytosol | 2.7.1.5 | A4V09_RS15535 | -
UDPglucoseNAD+ oxidoreductase | H2O + 2 NAD+ + UDPglucose ⇌ 3 H+ + 2 NADH + UDP-D-glucuronate | cytosol | 1.1.1.22 | - | -

Genes: A4V09_RS05505, A4V09_RS11705, A4V09_RS14140, A4V09_RS15890, A4V09_RS02790, A4V09_RS02795, A4V09_RS11680, A4V09_RS16680, A4V09_RS16675, A4V09_RS20890, A4V09_RS12855, A4V09_RS15535, A4V09_RS11710, A4V09_RS14145